AGORA2 Staphylococcus aureus subsp aureus WBG10049: Squalene and cholesterol synthesis
Organism: Staphylococcus aureus subsp aureus WBG10049
5 reactions and 6 genes.

reaction | equation | compartment | EC | gene rule | PMID
Hydroxymethylglutaryl CoA synthase | CoA + H+ + Hydroxymethylglutaryl-CoA <-> Acetoacetyl-CoA + Acetyl-CoA + H2O | cytosol | 2.3.3.10 | SAXG_RS16385 or SAXG_RS19935 | -
Mevalonate Kinase (ATP) Cytosol | ATP + (R)-mevalonate -> (R)-5-phosphonatomevalonate(3-) + ADP + H+ | cytosol | - | SAXG_RS07065 | -
Phosphomevalonate Kinase, Cytosol | (R)-5-phosphonatomevalonate(3-) + ATP -> (R)-5-Diphosphomevalonate + ADP | cytosol | - | SAXG_RS07075 | -
Diphosphomevalonate Decarboxylase, Cytosol | (R)-5-Diphosphomevalonate + ATP -> ADP + CO2 + Isopentenyl diphosphate + phosphate | cytosol | - | SAXG_RS07070 | -
Isopentenyl-Diphosphate D-Isomerase | Isopentenyl diphosphate <-> Dimethylallyl diphosphate | cytosol | 5.3.3.2 | SAXG_RS15410 | -

Genes: SAXG_RS07070, SAXG_RS16385, SAXG_RS19935, SAXG_RS15410, SAXG_RS07065, SAXG_RS07075